One subsystem of KBase model GCF_000444995.1, a genome-scale metabolic model of Paracoccus aminophilus JCM 7686: 56 reactions and 45 genes.
The model file names no subsystems; reactions are grouped by the subsystem or pathway that their identifiers have in BiGG, VMH, KEGG or MetaCyc, so a group may be only a fragment of its pathway.

reaction | equation | compartment | EC | gene rule | PMID
guanosine-3',5'-bis(diphosphate) 3'-diphosphohydrolase | H2O + Guanosine 3',5'-bis(diphosphate) => PPi + GDP | cytosol | 3.1.7.2 | JCM7686_RS09735 | -
(S)-ureidoglycolate amidohydrolase (decarboxylating) | H2O + 2 H+ + Ureidoglycolate => CO2 + 2 NH3 + Glyoxalate | cytosol | 3.5.1.116, 3.5.3.19 | JCM7686_RS15595 | -
ATP:AMP phosphotransferase | ATP + AMP + H+ <=> 2 ADP | cytosol | 2.7.4.3 | JCM7686_RS16125 | -
AMP phosphoribohydrolase | H2O + AMP <=> ribose-5-phosphate + Adenine | cytosol | 3.2.2.4 | JCM7686_RS00935 | -
Adenine aminohydrolase | H2O + H+ + Adenine => NH3 + HYXN | cytosol | 3.5.4.2 | JCM7686_RS14460 | -
inosine:phosphate alpha-D-ribosyltransferase | Phosphate + Inosine <=> HYXN + Ribose 1-phosphate | cytosol | 2.4.2.1, 2.4.2.15 | JCM7686_RS13475 | -
hypoxanthine:NAD+ oxidoreductase | H2O + NAD + HYXN <=> NADH + H+ + XAN | cytosol | 1.17.1.4 | JCM7686_RS08225 or JCM7686_RS08220 or JCM7686_RS08220 | -
xanthine:NAD+ oxidoreductase | H2O + NAD + XAN => NADH + H+ + Urate | cytosol | 1.1.1.204, 1.17.1.4 | JCM7686_RS08220 and JCM7686_RS08225 | -
Xanthosine ribohydrolase | H2O + Xanthosine <=> D-Ribose + XAN | cytosol | 3.2.2.1, 3.2.2.8 | JCM7686_RS09340 and JCM7686_RS09110 | -
Adenosine ribohydrolase | H2O + Adenosine <=> D-Ribose + Adenine | cytosol | 3.2.2.1, 3.2.2.7, 3.2.2.8 | JCM7686_RS09340 and JCM7686_RS09110 | -
Inosine ribohydrolase | H2O + Inosine <=> D-Ribose + HYXN | cytosol | 3.2.2.1, 3.2.2.2, 3.2.2.8 | JCM7686_RS09340 and JCM7686_RS09110 | -
Guanosine ribohydrolase | H2O + Guanosine <=> D-Ribose + Guanine | cytosol | 3.2.2.1, 3.2.2.8 | JCM7686_RS09340 and JCM7686_RS09110 | -
guanosine:phosphate alpha-D-ribosyltransferase | Phosphate + Guanosine <=> Guanine + Ribose 1-phosphate | cytosol | 2.4.2.1, 2.4.2.15 | JCM7686_RS13475 | -
GMP:diphosphate 5-phospho-alpha-D-ribosyltransferase | PRPP + Guanine => PPi + H+ + GMP | cytosol | 2.4.2.22, 2.4.2.7, 2.4.2.8 | JCM7686_RS03625 | -
ATP:GMP phosphotransferase | ATP + H+ + GMP <=> ADP + GDP | cytosol | 2.7.4.8 | JCM7686_RS14065 and JCM7686_RS10355 | -
Deoxyguanosine:orthophosphate ribosyltransferase | Phosphate + Deoxyguanosine <=> Guanine + deoxyribose-1-phosphate | cytosol | 2.4.2.1, 2.4.2.4 | JCM7686_RS13475 | -
Guanine aminohydrolase | H2O + H+ + Guanine => NH3 + XAN | cytosol | 3.5.4.3 | JCM7686_RS08235 and JCM7686_RS08205 | -
XMP:pyrophosphate phosphoribosyltransferase | PRPP + XAN => PPi + H+ + XMP | cytosol | 2.4.2.22, 2.4.2.8 | JCM7686_RS03625 | -
Xanthosine-5'-phosphate:L-glutamine amido-ligase (AMP-forming) | H2O + ATP + L-Glutamine + XMP => PPi + AMP + L-Glutamate + 3 H+ + GMP | cytosol | 6.3.5.2 | JCM7686_RS09445 and JCM7686_RS14180 | -
IMP:NAD+ oxidoreductase | H2O + NAD + IMP <=> NADH + H+ + XMP | cytosol | 1.1.1.205 | JCM7686_RS12830 | -
Xanthosine:orthophosphate ribosyltransferase | Phosphate + Xanthosine <=> XAN + Ribose 1-phosphate | cytosol | 2.4.2.-, 2.4.2.1 | JCM7686_RS13475 | -
Adenosine:phosphate alpha-D-ribosyltransferase | Phosphate + Adenosine <=> Adenine + Ribose 1-phosphate | cytosol | 2.4.2.1 | JCM7686_RS13475 | -
AMP:diphosphate phospho-D-ribosyltransferase | PRPP + Adenine => PPi + AMP + H+ | cytosol | 2.4.2.7, 2.4.2.8 | JCM7686_RS11945 | -
Deoxyadenosine:orthophosphate ribosyltransferase | Phosphate + Deoxyadenosine <=> Adenine + deoxyribose-1-phosphate | cytosol | 2.4.2.1 | JCM7686_RS13475 | -
Deoxyinosine:orthophosphate ribosyltransferase | Phosphate + Deoxyinosine <=> HYXN + deoxyribose-1-phosphate | cytosol | 2.4.2.1, 2.4.2.4 | JCM7686_RS13475 | -
1-(5-Phospho-D-ribosyl)-5-amino-4-imidazolecarboxylate carboxy-lyase | H+ + 5'-Phosphoribosyl-4-carboxy-5-aminoimidazole => CO2 + AIR | cytosol | 4.1.1.21 | (JCM7686_RS12430 and JCM7686_RS12435) or JCM7686_RS12430 or JCM7686_RS12435 | -
2-(Formamido)-N1-(5-phosphoribosyl)acetamidine cyclo-ligase (ADP-forming) | ATP + 5'-Phosphoribosylformylglycinamidine <=> ADP + Phosphate + H+ + AIR | cytosol | 6.3.3.1 | JCM7686_RS10405 | -
rxn04457 | 5-Hydroxy-2-oxo-4-ureido-2,5-dihydro-1H-imidazole-5-carboxylate => CO2 + (R)-Allantoin | cytosol | - | - | -
5-phosphoribosylamine:diphosphate phospho-alpha-D-ribosyltransferase (glutamate-amidating) | H2O + L-Glutamine + PRPP => PPi + L-Glutamate + H+ + 5-Phosphoribosylamine | cytosol | 2.4.2.14 | JCM7686_RS10340 | -
5-Phospho-D-ribosylamine:glycine ligase (ADP-forming) | ATP + Glycine + 5-Phosphoribosylamine => ADP + Phosphate + H+ + GAR | cytosol | 6.3.4.13 | JCM7686_RS07960 | -
10-Formyltetrahydrofolate:5'-phosphoribosylglycinamide formyltransferase | 10-Formyltetrahydrofolate + GAR <=> H+ + Tetrahydrofolate + N-Formyl-GAR | cytosol | 2.1.2.2 | JCM7686_RS10400 | -
10-Formyltetrahydrofolate:5'-phosphoribosyl-5-amino-4-imidazolecarboxamide formyltransferase | 10-Formyltetrahydrofolate + AICAR <=> Tetrahydrofolate + FAICAR | cytosol | 2.1.2.3 | JCM7686_RS16560 | -
IMP 1,2-hydrolase (decyclizing) | H2O + IMP <=> FAICAR | cytosol | 2.1.2.3, 3.5.4.10 | JCM7686_RS16560 | -
5'-Phosphoribosylformylglycinamide:L-glutamine amido-ligase (ADP-forming) | H2O + ATP + L-Glutamine + N-Formyl-GAR => ADP + Phosphate + L-Glutamate + H+ + 5'-Phosphoribosylformylglycinamidine | cytosol | 6.3.5.3 | JCM7686_RS14275 and JCM7686_RS10595 and JCM7686_RS02980 | -
ATP:GDP phosphotransferase | ATP + GDP <=> ADP + GTP | cytosol | 2.7.4.6 | JCM7686_RS10725 | -
IMP:L-aspartate ligase (GDP-forming) | GTP + L-Aspartate + IMP => Phosphate + GDP + 2 H+ + Adenylosuccinate | cytosol | 6.3.4.4 | JCM7686_RS12780 | -
N6-(1,2-dicarboxyethyl)AMP AMP-lyase (fumarate-forming) | Adenylosuccinate <=> AMP + Fumarate | cytosol | 4.3.2.2 | JCM7686_RS03360 | -
1-(5'-Phosphoribosyl)-5-amino-4-(N-succinocarboxamide)-imidazole AMP-lyase | SAICAR <=> H+ + Fumarate + AICAR | cytosol | 4.3.2.2 | JCM7686_RS03360 | -
ATP:(d)GMP phosphotransferase | ATP + H+ + dGMP <=> ADP + dGDP | cytosol | 2.7.4.12, 2.7.4.8 | JCM7686_RS14065 and JCM7686_RS10355 | -
ATP:dGDP phosphotransferase | ATP + dGDP <=> ADP + dGTP | cytosol | 2.7.4.6 | JCM7686_RS10725 | -
dGTP triphosphohydrolase | H2O + dGTP <=> Deoxyguanosine + Triphosphate | cytosol | 3.1.5.1 | JCM7686_RS20640 | -
1-(5-Phosphoribosyl)-5-amino-4-carboxyimidazole:L-aspartate ligase (ADP-forming) | ATP + L-Aspartate + 5'-Phosphoribosyl-4-carboxy-5-aminoimidazole => ADP + Phosphate + H+ + SAICAR | cytosol | 6.3.2.6 | JCM7686_RS02975 | -
ATP:IDP phosphotransferase | ATP + IDP <=> ADP + ITP | cytosol | 2.7.4.6 | JCM7686_RS10725 | -
ADPribose ribophosphohydrolase | H2O + ADPribose => AMP + 2 H+ + ribose-5-phosphate | cytosol | 3.6.1.-, 3.6.1.13, 3.6.1.21 | JCM7686_RS15500 and JCM7686_RS05005 | -
2'-Deoxyadenosine 5'-diphosphate:oxidized-thioredoxin 2'-oxidoreductase | ADP + trdrd => H2O + dADP + trdox | cytosol | 1.17.4.1 | JCM7686_RS00725 and JCM7686_RS00730 and JCM7686_RS00720 | -
ATP:dAMP phosphotransferase | ATP + H+ + dAMP <=> ADP + dADP | cytosol | 2.7.4.11, 2.7.4.3 | JCM7686_RS16125 | -
ATP:dADP phosphotransferase | ATP + dADP <=> ADP + dATP | cytosol | 2.7.4.6 | JCM7686_RS10725 | -
ATP:sulfate adenylyltransferase | ATP + Sulfate <=> PPi + APS | cytosol | 2.7.7.4 | JCM7686_RS21585 or JCM7686_RS21590 | -
ATP:adenylylsulfate 3'-phosphotransferase | ATP + APS <=> ADP + 3-phosphoadenylylsulfate + H+ | cytosol | 2.7.1.25 | JCM7686_RS21590 | -
ATP:GTP 3'-diphosphotransferase | ATP + GTP <=> AMP + 2 H+ + Guanosine 5'-triphosphate,3'-diphosphate | cytosol | 2.7.6.5 | JCM7686_RS09735 | -
ATP diphosphate-lyase (cyclizing; 3',5'-cyclic-AMP-forming) | ATP => PPi + H+ + cAMP | cytosol | 4.6.1.1 | (JCM7686_RS14105 and JCM7686_RS20555) or (JCM7686_RS14105 and JCM7686_RS20555) | -
2',3'-Cyclic AMP 3'-nucleotidohydrolase | H2O + 2',3'-Cyclic AMP => H+ + 3'-AMP | cytosol | 3.1.4.16 | JCM7686_RS10935 | -
2',3'-Cyclic GMP 3'-nucleotidohydrolase | H2O + 2',3'-Cyclic GMP => H+ + Gp | cytosol | 3.1.4.16 | JCM7686_RS10935 | -
2'-Deoxyguanosine 5'-diphosphate:oxidized-thioredoxin 2'-oxidoreductase | GDP + trdrd => H2O + dGDP + trdox | cytosol | 1.17.4.1 | JCM7686_RS00725 and JCM7686_RS00730 and JCM7686_RS00720 | -
Deoxyadenosine aminohydrolase | H2O + H+ + Deoxyadenosine => NH3 + Deoxyinosine | cytosol | 3.5.4.4 | JCM7686_RS12525 | -
Adenosine aminohydrolase | H2O + H+ + Adenosine => NH3 + Inosine | cytosol | 3.5.4.4 | JCM7686_RS12525 | -

Subsystem: Purine metabolism